A KEGG organism pathway
Organism: Microcella alkaliphila (Prokaryotes > Bacteria > Actinomycetota > Microcella) (part 5 of 6)
Derived from the reference map by orthology, which does not show that the pathway is active here.

Further reactions
2-Methylpropanoyl-CoA <=> [Dihydrolipoyllysine-residue (2-methylpropanoyl)transferase] S-(2-methylpropanoyl)dihydrolipoyllysine. 2-Methylpropanoyl-CoA + Enzyme N6-(dihydrolipoyl)lysine <=> CoA + [Dihydrolipoyllysine-residue (2-methylpropanoyl)transferase] S-(2-methylpropanoyl)dihydrolipoyllysine (R02662, EC 2.3.1.168). Catalysed by 2-oxoisovalerate dehydrogenase E2 component (dihydrolipoyl transacylase): sucB, MalAC0309_1901.
2-Phenylacetamide <=> Phenylacetic acid. 2-Phenylacetamide + H2O <=> Phenylacetic acid + Ammonia (R02540, EC 3.5.1.4). Catalysed by amidase: MalAC0309_0682, MalAC0309_1880, MalAC0309_2052.
Mandelonitrile <=> Prunasin. Prunasin + H2O <=> Mandelonitrile + D-Glucose (R02558, EC 3.2.1.21). Catalysed by beta-glucosidase: bglC (MalAC0309_0401), bglJ (MalAC0309_2527).
Prunasin <=> Amygdalin. Prunasin + D-Glucose <=> Amygdalin + H2O (R02985, EC 3.2.1.21). Catalysed by beta-glucosidase: bglC, bglJ.
Quercetin <=> Isoquercitrin. Isoquercitrin + H2O <=> Quercetin + beta-D-Glucose (R13065, EC 3.2.1.21). Catalysed by beta-glucosidase: bglC, bglJ.
Itaconate <=> Itaconyl-CoA. ATP + Itaconate + CoA <=> ADP + Orthophosphate + Itaconyl-CoA (R02404, EC 6.2.1.5). Catalysed by succinyl-CoA synthetase alpha subunit: MalAC0309_0562; succinyl-CoA synthetase beta subunit: sucC.
D-Fructose 6-phosphate <=> D-Fructose 1,6-bisphosphate. Diphosphate + D-Fructose 6-phosphate <=> Orthophosphate + D-Fructose 1,6-bisphosphate (R00764, EC 2.7.1.90). Catalysed by ATP-dependent phosphofructokinase / diphosphate-dependent phosphofructokinase: pfkA.
D-Ribulose <=> Ribitol. Ribitol + NAD+ <=> D-Ribulose + NADH + H+ (R01895, EC 1.1.1.56). Catalysed by ribitol 2-dehydrogenase: MalAC0309_0359.
GTP <=> Guanosine 3'-diphosphate 5'-triphosphate. ATP + GTP <=> AMP + Guanosine 3'-diphosphate 5'-triphosphate (R00429, EC 2.7.6.5). Catalysed by GTP diphosphokinase / guanosine-3',5'-bis(diphosphate) 3'-diphosphatase: relA (MalAC0309_1379).
Guanosine 3'-diphosphate 5'-triphosphate <=> Guanosine 3',5'-bis(diphosphate). Guanosine 3'-diphosphate 5'-triphosphate + H2O <=> Guanosine 3',5'-bis(diphosphate) + Orthophosphate (R03409, EC 3.6.1.11, 3.6.1.40). Catalysed by exopolyphosphatase / guanosine-5'-triphosphate,3'-diphosphate pyrophosphatase: MalAC0309_0936.
Guanosine 3',5'-bis(diphosphate) <=> GDP. Guanosine 3',5'-bis(diphosphate) + H2O <=> GDP + Diphosphate (R00336, EC 3.1.7.2). Catalysed by GTP diphosphokinase / guanosine-3',5'-bis(diphosphate) 3'-diphosphatase: relA.
GDP <=> GTP. GTP + Pyruvate <=> GDP + Phosphoenolpyruvate (R00430, EC 2.7.1.40). Catalysed by pyruvate kinase: MalAC0309_1437.
Guanine <=> GMP. GMP + Diphosphate <=> Guanine + 5-Phospho-alpha-D-ribose 1-diphosphate (R01229, EC 2.4.2.8). Catalysed by hypoxanthine phosphoribosyltransferase: hpt (MalAC0309_2677).
Xanthine <=> Xanthosine 5'-phosphate. Xanthosine 5'-phosphate + Diphosphate <=> Xanthine + 5-Phospho-alpha-D-ribose 1-diphosphate (R02142, EC 2.4.2.8). Catalysed by hypoxanthine phosphoribosyltransferase: hpt.
Xanthosine 5'-phosphate <=> Xanthosine. Xanthosine 5'-phosphate + H2O <=> Xanthosine + Orthophosphate (R02719, EC 3.1.3.5). Catalysed by 5'-nucleotidase: MalAC0309_0015; 5'-nucleotidase: MalAC0309_0075.
Xanthosine <=> Xanthine. Xanthosine + Orthophosphate <=> Xanthine + alpha-D-Ribose 1-phosphate (R02297, EC 2.4.2.1). Catalysed by purine-nucleoside phosphorylase: punA.
dGTP <=> dGMP. dGTP + H2O <=> dGMP + Diphosphate (R01855, EC 3.6.1.-). Catalysed by XTP/dITP diphosphohydrolase: ntpA (MalAC0309_0981).
dGTP <=> Deoxyguanosine. dGTP + H2O <=> Deoxyguanosine + Triphosphate (R01856, EC 3.1.5.1). Catalysed by dGTPase: MalAC0309_1678.
Deoxyguanosine <=> dGMP. dGMP + H2O <=> Deoxyguanosine + Orthophosphate (R01968, EC 3.1.3.5). Catalysed by 5'-nucleotidase: MalAC0309_0015; 5'-nucleotidase: MalAC0309_0075.
Deoxyguanosine <=> Guanine. Deoxyguanosine + Orthophosphate <=> Guanine + 2-Deoxy-D-ribose 1-phosphate (R01969, EC 2.4.2.1). Catalysed by purine-nucleoside phosphorylase: punA.
Tetrahydrofolate <=> 10-Formyltetrahydrofolate. 10-Formyltetrahydrofolate + H2O <=> Formate + Tetrahydrofolate (R00944, EC 3.5.1.10). Catalysed by formyltetrahydrofolate deformylase: purU (MalAC0309_0587).
Folinic acid <=> 5,10-Methenyltetrahydrofolate. ATP + Folinic acid + H+ <=> ADP + Orthophosphate + 5,10-Methenyltetrahydrofolate (R02301, EC 6.3.3.2). Catalysed by 5-formyltetrahydrofolate cyclo-ligase: MalAC0309_0698.
Tetrahydrofolate <=> 10-Formyltetrahydrofolate. L-Methionyl-tRNA + 10-Formyltetrahydrofolate <=> Tetrahydrofolate + N-Formylmethionyl-tRNA (R03940, EC 2.1.2.9). Catalysed by methionyl-tRNA formyltransferase: fmt (MalAC0309_1420).
Tetrahydrofolate <=> 5,10-Methenyltetrahydrofolate. 5'-Phosphoribosylglycinamide + 5,10-Methenyltetrahydrofolate + H2O <=> 5'-Phosphoribosyl-N-formylglycinamide + Tetrahydrofolate (R04326, EC 2.1.2.2). Catalysed by phosphoribosylglycinamide formyltransferase 1: purN.
L-Methionine <=> Methanethiol. O-Acetyl-L-homoserine + Methanethiol <=> L-Methionine + Acetate (R00651, EC 2.5.1.49). Catalysed by O-acetylhomoserine (thiol)-lyase: MalAC0309_0765, MalAC0309_1889.
Thiosulfate <=> Sulfite. Thiosulfate + Cyanide ion <=> Sulfite + Thiocyanate (R01931, EC 2.8.1.1). Catalysed by thiosulfate/3-mercaptopyruvate sulfurtransferase: MalAC0309_0394; thiosulfate sulfurtransferase: MalAC0309_1055.
Adenylyl sulfate <=> P1,P4-Bis(5'-adenosyl)tetraphosphate. Adenylyl sulfate + ATP <=> Sulfate + P1,P4-Bis(5'-adenosyl)tetraphosphate (R01618, EC 2.7.7.53). Catalysed by ATP adenylyltransferase: MalAC0309_1366.
Adenosine <=> Adenine. Adenosine + Orthophosphate <=> Adenine + alpha-D-Ribose 1-phosphate (R01561, EC 2.4.2.1). Catalysed by purine-nucleoside phosphorylase: punA.
P1,P4-Bis(5'-adenosyl)tetraphosphate <=> ADP. ADP + ATP <=> Orthophosphate + P1,P4-Bis(5'-adenosyl)tetraphosphate (R00126, EC 2.7.7.53). Catalysed by ATP adenylyltransferase: MalAC0309_1366.
3',5'-Cyclic AMP <=> AMP. 3',5'-Cyclic AMP + H2O <=> AMP (R00191, EC 3.1.4.53). Catalysed by 3',5'-cyclic-AMP phosphodiesterase: cpdA (MalAC0309_2037).
dATP <=> dADP. dATP + Pyruvate <=> dADP + Phosphoenolpyruvate (R01138, EC 2.7.1.40). Catalysed by pyruvate kinase: MalAC0309_1437.
dADP <=> dAMP. ATP + dAMP <=> ADP + dADP (R01547, EC 2.7.4.3). Catalysed by adenylate kinase: MalAC0309_0513.
dAMP <=> Deoxyadenosine. dAMP + H2O <=> Deoxyadenosine + Orthophosphate (R02088, EC 3.1.3.5). Catalysed by 5'-nucleotidase: MalAC0309_0015; 5'-nucleotidase: MalAC0309_0075.
Deoxyadenosine <=> Deoxyinosine. Deoxyadenosine + H2O <=> Deoxyinosine + Ammonia (R02556, EC 3.5.4.4). Catalysed by adenosine deaminase: add.
Deoxyadenosine <=> Adenine. Deoxyadenosine + Orthophosphate <=> Adenine + 2-Deoxy-D-ribose 1-phosphate (R02557, EC 2.4.2.1). Catalysed by purine-nucleoside phosphorylase: punA.
Methanesulfonic acid <=> Sulfite. Methanesulfonic acid + Reduced FMN + Oxygen <=> FMN + Sulfite + H2O + Formaldehyde (R10206, EC 1.14.14.34, 1.14.14.5). Catalysed by FMN reductase: msuE (MalAC0309_2508).
L-Methionine <=> Methanethiol. L-Methionine + H2O <=> Methanethiol + Ammonia + 2-Oxobutanoate (R00654, EC 4.4.1.11). Catalysed by methionine-gamma-lyase: MalAC0309_1565.
Inosine <=> Hypoxanthine. Inosine + H2O <=> Hypoxanthine + D-Ribose (R01770, EC 3.2.2.2). Catalysed by inosine/uridine nucleosidase: MalAC0309_2336.
Hypoxanthine <=> Deoxyinosine. Deoxyinosine + Orthophosphate <=> Hypoxanthine + 2-Deoxy-D-ribose 1-phosphate (R02748, EC 2.4.2.1). Catalysed by purine-nucleoside phosphorylase: punA.
IMP <=> Hypoxanthine. IMP + Diphosphate <=> Hypoxanthine + 5-Phospho-alpha-D-ribose 1-diphosphate (R01132, EC 2.4.2.8). Catalysed by hypoxanthine phosphoribosyltransferase: hpt.
IMP <=> GMP. IMP + Ammonia + NADP+ <=> GMP + NADPH + H+ (R01134, EC 1.7.1.7). Catalysed by GMP reductase: guaB (MalAC0309_2118).
Dimethylallyl diphosphate <=> tRNA containing 6-isopentenyladenosine. Dimethylallyl diphosphate + tRNA adenine <=> Diphosphate + tRNA containing 6-isopentenyladenosine (R01122, EC 2.5.1.75). Catalysed by tRNA dimethylallyltransferase: miaA (MalAC0309_1116).
3-Methyl-2-oxobutanoic acid <=> [Dihydrolipoyllysine-residue (2-methylpropanoyl)transferase] S-(2-methylpropanoyl)dihydrolipoyllysine. 3-Methyl-2-oxobutanoic acid + Enzyme N6-(lipoyl)lysine <=> [Dihydrolipoyllysine-residue (2-methylpropanoyl)transferase] S-(2-methylpropanoyl)dihydrolipoyllysine + CO2 (R01701, EC 1.2.4.4). Catalysed by 2-oxoisovalerate dehydrogenase E1 component subunit alpha: pdhA, pdhA3; 2-oxoisovalerate dehydrogenase E1 component subunit beta: MalAC0309_0158, MalAC0309_1902; 2-oxoisovalerate dehydrogenase E1 component: MalAC0309_2385.
2-Oxobutanoate <=> 2-(alpha-Hydroxypropyl)thiamine diphosphate. 2-Oxobutanoate + Thiamin diphosphate <=> 2-(alpha-Hydroxypropyl)thiamine diphosphate + CO2 (R10996, EC 1.2.4.4). Catalysed by 2-oxoisovalerate dehydrogenase E1 component subunit alpha: pdhA, pdhA3; 2-oxoisovalerate dehydrogenase E1 component subunit beta: MalAC0309_0158, MalAC0309_1902; 2-oxoisovalerate dehydrogenase E1 component: MalAC0309_2385.
2-(alpha-Hydroxypropyl)thiamine diphosphate <=> Enzyme N6-(S-propyldihydrolipoyl)lysine. 2-(alpha-Hydroxypropyl)thiamine diphosphate + Enzyme N6-(lipoyl)lysine <=> Enzyme N6-(S-propyldihydrolipoyl)lysine + Thiamin diphosphate (R10997, EC 1.2.4.4). Catalysed by 2-oxoisovalerate dehydrogenase E1 component subunit alpha: pdhA, pdhA3; 2-oxoisovalerate dehydrogenase E1 component subunit beta: MalAC0309_0158, MalAC0309_1902; 2-oxoisovalerate dehydrogenase E1 component: MalAC0309_2385.
(S)-3-Methyl-2-oxopentanoic acid <=> [Dihydrolipoyllysine-residue (2-methylpropanoyl)transferase] S-(2-methylbutanoyl)dihydrolipoyllysine. (S)-3-Methyl-2-oxopentanoic acid + Enzyme N6-(lipoyl)lysine <=> [Dihydrolipoyllysine-residue (2-methylpropanoyl)transferase] S-(2-methylbutanoyl)dihydrolipoyllysine + CO2 (R04225, EC 1.2.4.4). Catalysed by 2-oxoisovalerate dehydrogenase E1 component subunit alpha: pdhA, pdhA3; 2-oxoisovalerate dehydrogenase E1 component subunit beta: MalAC0309_0158, MalAC0309_1902; 2-oxoisovalerate dehydrogenase E1 component: MalAC0309_2385.
(S)-2-Methylbutanoyl-CoA <=> [Dihydrolipoyllysine-residue (2-methylpropanoyl)transferase] S-(2-methylbutanoyl)dihydrolipoyllysine. (S)-2-Methylbutanoyl-CoA + Enzyme N6-(dihydrolipoyl)lysine <=> CoA + [Dihydrolipoyllysine-residue (2-methylpropanoyl)transferase] S-(2-methylbutanoyl)dihydrolipoyllysine (R03174, EC 2.3.1.168). Catalysed by 2-oxoisovalerate dehydrogenase E2 component (dihydrolipoyl transacylase): sucB, MalAC0309_1901.
alpha-D-Glucose <=> D-Fructose (R00878, EC 5.3.1.5). Catalysed by xylose isomerase: MalAC0309_0385.
D-Fructose <=> D-Fructose 6-phosphate. ATP + D-Fructose <=> ADP + D-Fructose 6-phosphate (R00760, EC 2.7.1.4). Catalysed by fructokinase: MalAC0309_1766.
D-Fructose 1-phosphate <=> Glycerone phosphate. D-Fructose 1-phosphate <=> Glycerone phosphate + D-Glyceraldehyde (R02568, EC 4.1.2.13). Catalysed by fructose-bisphosphate aldolase, class II: MalAC0309_0357, fba.
D-Fructose 1-phosphate <=> D-Fructose 1,6-bisphosphate. ATP + D-Fructose 1-phosphate <=> ADP + D-Fructose 1,6-bisphosphate (R13203, EC 2.7.1.56). Catalysed by 1-phosphofructokinase: MalAC0309_0356, fruK (MalAC0309_2433).
D-Fructose <=> D-Fructose 1-phosphate. Protein N(pi)-phospho-L-histidine + D-Fructose <=> Protein histidine + D-Fructose 1-phosphate (R03232, EC 2.7.1.202). Catalysed by fructose PTS system EIIBC or EIIC component: fruA (MalAC0309_2432).
alpha-D-Glucose <=> beta-D-Glucose (R01602, EC 5.1.3.3). Catalysed by aldose 1-epimerase: MalAC0309_2441.
beta-D-Glucose <=> beta-D-Glucose 6-phosphate. ATP + beta-D-Glucose <=> ADP + beta-D-Glucose 6-phosphate (R01600, EC 2.7.1.2). Catalysed by glucokinase: MalAC0309_1717; glucokinase: MalAC0309_1279.
beta-D-Glucose <=> beta-D-Glucose 6-phosphate. Polyphosphate + beta-D-Glucose <=> Polyphosphate + beta-D-Glucose 6-phosphate (R02187, EC 2.7.1.63). Catalysed by polyphosphate glucokinase: glk.
CTP <=> CMP. CTP + H2O <=> CMP + Diphosphate (R00515, EC 3.6.1.-). Catalysed by nucleoside triphosphate pyrophosphatase: MalAC0309_2325.
CMP <=> Cytidine. CMP + H2O <=> Cytidine + Orthophosphate (R00511, EC 3.1.3.5). Catalysed by 5'-nucleotidase: MalAC0309_0015; 5'-nucleotidase: MalAC0309_0075.
Cytidine <=> Uridine. Cytidine + H2O <=> Uridine + Ammonia (R01878, EC 3.5.4.5). Catalysed by cytidine deaminase: MalAC0309_2338.
Uridine <=> Uracil. Uridine + H2O <=> Uracil + D-Ribose (R01080, EC 3.2.2.3). Catalysed by inosine/uridine nucleosidase: MalAC0309_2336.
Uracil <=> Pseudouridine 5'-phosphate. Uracil + D-Ribose 5-phosphate <=> Pseudouridine 5'-phosphate + H2O (R01055, EC 4.2.1.70). Catalysed by pseudouridylate synthase: MalAC0309_0423.
CDP <=> CMP. ATP + CMP <=> ADP + CDP (R00512, EC 2.7.4.25). Catalysed by CMP/dCMP kinase: cmk (MalAC0309_1173).
dCTP <=> dUTP. dCTP + H2O <=> dUTP + Ammonia (R02325, EC 3.5.4.13). Catalysed by dCTP deaminase: dcd (MalAC0309_0142).
dUDP <=> dUMP. ATP + dUMP <=> ADP + dUDP (R02098, EC 2.7.4.9). Catalysed by dTMP kinase: MalAC0309_0609.
L-Serine <=> Dehydroalanine. L-Serine <=> Dehydroalanine + H2O (R00590, EC 4.3.1.17). Catalysed by L-serine dehydratase: sdaA.
L-Serine <=> L-Cysteine. L-Serine + Hydrogen sulfide <=> L-Cysteine + H2O (R00891, EC 4.2.1.22). Catalysed by cystathionine beta-synthase: MalAC0309_2536.
L-Serine <=> 5,10-Methylenetetrahydromethanopterin. L-Serine + 5,6,7,8-Tetrahydromethanopterin <=> 5,10-Methylenetetrahydromethanopterin + Glycine + H2O (R09099, EC 2.1.2.1). Catalysed by glycine hydroxymethyltransferase: glyA.
Uroporphyrinogen I <=> Coproporphyrinogen I. Uroporphyrinogen I <=> Coproporphyrinogen I + 4 CO2 (R04972, EC 4.1.1.37). Catalysed by uroporphyrinogen decarboxylase: hemE.
Heme <=> Heme O. Heme + H2O + trans,trans-Farnesyl diphosphate <=> Heme O + Diphosphate (R07411, EC 2.5.1.141). Catalysed by heme o synthase: ctaB (MalAC0309_1481).
Heme O <=> Heme A. Heme O + H2O + 2 Acceptor <=> Heme A + 2 Reduced acceptor (R07412, EC 1.17.99.9). Catalysed by heme a synthase: ctaA (MalAC0309_1482).
Heme <=> Biliverdin. Heme + 6 Reduced ferredoxin + 3 Oxygen + 6 H+ <=> Biliverdin + Fe2+ + CO + 6 Oxidized ferredoxin + 3 H2O (R11579, EC 1.14.15.20). Catalysed by heme oxygenase (biliverdin-producing, ferredoxin): hmuO (MalAC0309_0627).
Hydroxyproline <=> L-1-Pyrroline-3-hydroxy-5-carboxylate. Hydroxyproline + NAD+ <=> L-1-Pyrroline-3-hydroxy-5-carboxylate + NADH + H+ (R03291, EC 1.5.1.2). Catalysed by pyrroline-5-carboxylate reductase: proC.
Hydroxyproline <=> L-1-Pyrroline-3-hydroxy-5-carboxylate. Hydroxyproline + NADP+ <=> L-1-Pyrroline-3-hydroxy-5-carboxylate + NADPH + H+ (R03293, EC 1.5.1.2). Catalysed by pyrroline-5-carboxylate reductase: proC.
alpha-D-Ribose 1-phosphate <=> D-Ribose 5-phosphate (R01057, EC 5.4.2.2). Catalysed by phosphoglucomutase: pgm.
UMP <=> UTP. UTP + H2O <=> UMP + Diphosphate (R00662, EC 3.6.1.-). Catalysed by nucleoside triphosphate pyrophosphatase: MalAC0309_2325.
UMP <=> Uridine. UMP + H2O <=> Uridine + Orthophosphate (R00963, EC 3.1.3.5). Catalysed by 5'-nucleotidase: MalAC0309_0015; 5'-nucleotidase: MalAC0309_0075.
UMP <=> Uracil. UMP + Diphosphate <=> Uracil + 5-Phospho-alpha-D-ribose 1-diphosphate (R00966, EC 2.4.2.9). Catalysed by uracil phosphoribosyltransferase: MalAC0309_0436; pyrimidine operon attenuation protein / uracil phosphoribosyltransferase: pyrR (MalAC0309_1408).
Thiamin diphosphate <=> Thiamin monophosphate. Thiamin diphosphate + H2O <=> Thiamin monophosphate + Orthophosphate (R00615, EC 3.6.1.-). Catalysed by ribosome biogenesis GTPase / thiamine phosphate phosphatase: MalAC0309_2123.
Thiamin diphosphate <=> Thiamin triphosphate. Thiamin diphosphate + ADP <=> Thiamin triphosphate + AMP (R11319, EC 2.7.4.3). Catalysed by adenylate kinase: MalAC0309_0513.
Inositol 1-phosphate <=> myo-Inositol. Inositol 1-phosphate + H2O <=> myo-Inositol + Orthophosphate (R01185, EC 3.1.3.25). Catalysed by myo-inositol-1(or 4)-monophosphatase: MalAC0309_2581.
Menaquinone <=> Menaquinol. Menaquinone + H+ + NADH <=> Menaquinol + NAD+ (R02964, EC 1.6.5.2). Catalysed by NAD(P)H dehydrogenase (quinone): MalAC0309_2107.
2-Polyprenyl-6-methoxy-1,4-benzoquinone <=> 2-Polyprenyl-3-methyl-6-methoxy-1,4-benzoquinone. 2-Polyprenyl-6-methoxy-1,4-benzoquinone + S-Adenosyl-L-methionine <=> 2-Polyprenyl-3-methyl-6-methoxy-1,4-benzoquinone + S-Adenosyl-L-homocysteine (R08774). Catalysed by demethylmenaquinone methyltransferase / 2-methoxy-6-polyprenyl-1,4-benzoquinol methylase: ubiE.
L-Homocysteine <=> L-Methionine. S-Methyl-L-methionine + L-Homocysteine <=> 2 L-Methionine (R11063, EC 2.1.1.10). Catalysed by homocysteine S-methyltransferase: MalAC0309_1789.
meso-2,6-Diaminoheptanedioate <=> UDP-N-acetylmuramoyl-L-alanyl-gamma-D-glutamyl-meso-2,6-diaminopimelate. ATP + UDP-N-acetylmuramoyl-L-alanyl-D-glutamate + meso-2,6-Diaminoheptanedioate <=> ADP + Orthophosphate + UDP-N-acetylmuramoyl-L-alanyl-gamma-D-glutamyl-meso-2,6-diaminopimelate (R02788, EC 6.3.2.13). Catalysed by UDP-N-acetylmuramoyl-L-alanyl-D-glutamate--2,6-diaminopimelate ligase: MalAC0309_1291.
UDP-N-acetylmuramoyl-L-alanyl-gamma-D-glutamyl-meso-2,6-diaminopimelate <=> UDP-N-acetylmuramoyl-L-alanyl-D-glutamyl-6-carboxy-L-lysyl-D-alanyl-D-alanine. ATP + UDP-N-acetylmuramoyl-L-alanyl-gamma-D-glutamyl-meso-2,6-diaminopimelate + D-Alanyl-D-alanine <=> ADP + Orthophosphate + UDP-N-acetylmuramoyl-L-alanyl-D-glutamyl-6-carboxy-L-lysyl-D-alanyl-D-alanine (R04617, EC 6.3.2.10). Catalysed by UDP-N-acetylmuramoyl-tripeptide--D-alanyl-D-alanine ligase: MalAC0309_0953.
UDP-N-acetylmuramoyl-L-alanyl-D-glutamyl-6-carboxy-L-lysyl-D-alanyl-D-alanine <=> Undecaprenyl-diphospho-N-acetylmuramoyl-L-alanyl-D-glutamyl-meso-2,6-diaminopimeloyl-D-alanyl-D-alanine. UDP-N-acetylmuramoyl-L-alanyl-D-glutamyl-6-carboxy-L-lysyl-D-alanyl-D-alanine + di-trans,poly-cis-Undecaprenyl phosphate <=> UMP + Undecaprenyl-diphospho-N-acetylmuramoyl-L-alanyl-D-glutamyl-meso-2,6-diaminopimeloyl-D-alanyl-D-alanine (R05630, EC 2.7.8.13). Catalysed by phospho-N-acetylmuramoyl-pentapeptide-transferase: mraY (MalAC0309_1293).
Undecaprenyl-diphospho-N-acetylmuramoyl-L-alanyl-D-glutamyl-meso-2,6-diaminopimeloyl-D-alanyl-D-alanine <=> Undecaprenyl-diphospho-N-acetylmuramoyl-(N-acetylglucosamine)-L-alanyl-D-glutamyl-meso-2,6-diaminopimeloyl-D-alanyl-D-alanine. Undecaprenyl-diphospho-N-acetylmuramoyl-L-alanyl-D-glutamyl-meso-2,6-diaminopimeloyl-D-alanyl-D-alanine + UDP-N-acetyl-alpha-D-glucosamine <=> Undecaprenyl-diphospho-N-acetylmuramoyl-(N-acetylglucosamine)-L-alanyl-D-glutamyl-meso-2,6-diaminopimeloyl-D-alanyl-D-alanine + UDP (R05032, EC 2.4.1.227). Catalysed by UDP-N-acetylglucosamine--N-acetylmuramyl-(pentapeptide) pyrophosphoryl-undecaprenol N-acetylglucosamine transferase: murG (MalAC0309_1296).
Sucrose <=> D-Glucose + D-Fructose. Sucrose + H2O <=> D-Fructose + D-Glucose (R00801, EC 3.2.1.20). Catalysed by alpha-glucosidase: MalAC0309_2575, MalAC0309_2579.
Sucrose <=> D-Fructose. Sucrose + Amylose <=> D-Fructose + Amylose (R01823, EC 2.4.1.4). Catalysed by amylosucrase: MalAC0309_2102.
UDP-glucose <=> alpha,alpha'-Trehalose 6-phosphate. UDP-glucose + alpha-D-Glucose 6-phosphate <=> UDP + alpha,alpha'-Trehalose 6-phosphate (R02737, EC 2.4.1.15). Catalysed by trehalose 6-phosphate synthase: otsA (MalAC0309_2214).
alpha,alpha'-Trehalose 6-phosphate <=> alpha,alpha-Trehalose. alpha,alpha'-Trehalose 6-phosphate + H2O <=> alpha,alpha-Trehalose + Orthophosphate (R02778, EC 3.1.3.12). Catalysed by trehalose 6-phosphate phosphatase: MalAC0309_2213.
Cellobiose <=> D-Glucose. Cellobiose + H2O <=> 2 D-Glucose (R00306, EC 3.2.1.21). Catalysed by beta-glucosidase: bglC, bglJ.
Cellodextrin <=> Cellobiose. Cellodextrin + (n-2) H2O <=> (n-2) D-Glucose + Cellobiose (R02887, EC 3.2.1.21). Catalysed by beta-glucosidase: bglC, bglJ.
beta-D-Glucoside <=> D-Glucose. beta-D-Glucoside + H2O <=> D-Glucose + ROH (R03527, EC 3.2.1.21). Catalysed by beta-glucosidase: bglC, bglJ.
D-Glucuronolactone <=> D-Glucarate. D-Glucuronolactone + NAD+ + 2 H2O <=> D-Glucarate + NADH + H+ (R02957, EC 1.2.1.3). Catalysed by aldehyde dehydrogenase (NAD+): MalAC0309_1714.
2,5-Dioxopentanoate <=> 2-Oxoglutarate. 2,5-Dioxopentanoate + NAD+ + H2O <=> 2-Oxoglutarate + NADH + H+ (R11768, EC 1.2.1.-). Catalysed by alpha-ketoglutaric semialdehyde dehydrogenase: MalAC0309_0104.
L-Xylulose <=> L-Xylulose 1-phosphate. ATP + L-Xylulose <=> ADP + L-Xylulose 1-phosphate (R01902, EC 2.7.1.5). Catalysed by rhamnulokinase: MalAC0309_0353.
L-Arabinose <=> L-Ribulose (R01761, EC 5.3.1.4). Catalysed by L-arabinose isomerase: MalAC0309_2531.
O-Succinyl-L-homoserine <=> 2-Oxobutanoate. O-Succinyl-L-homoserine + H2O <=> 2-Oxobutanoate + Succinate + Ammonia (R00999, EC 2.5.1.48). Catalysed by cystathionine gamma-synthase: MalAC0309_2535.
O-Succinyl-L-homoserine <=> L-Homocysteine. O-Succinyl-L-homoserine + Hydrogen sulfide <=> L-Homocysteine + Succinate (R01288, EC 2.5.1.48). Catalysed by cystathionine gamma-synthase: MalAC0309_2535.
Indole-3-acetaldehyde <=> Indole-3-acetate. Indole-3-acetaldehyde + NAD+ + H2O <=> Indole-3-acetate + NADH + H+ (R02678, EC 1.2.1.3). Catalysed by aldehyde dehydrogenase (NAD+): MalAC0309_1714.
(Indol-3-yl)acetamide <=> Indole-3-acetate. (Indol-3-yl)acetamide + H2O <=> Indole-3-acetate + Ammonia (R03096, EC 3.5.1.4). Catalysed by amidase: MalAC0309_0682, MalAC0309_1880, MalAC0309_2052.
L-Formylkynurenine <=> Formylanthranilate. L-Formylkynurenine + H2O <=> Formylanthranilate + L-Alanine (R03936, EC 3.7.1.3). Catalysed by kynureninase: MalAC0309_0305.
Anthranilate <=> L-Kynurenine. L-Kynurenine + H2O <=> Anthranilate + L-Alanine (R00987, EC 3.7.1.3). Catalysed by kynureninase: MalAC0309_0305.
3-Hydroxyanthranilate <=> Cinnavalininate. 2 3-Hydroxyanthranilate + 4 Oxygen <=> Cinnavalininate + 2 Superoxide + 2 Hydrogen peroxide + 2 H+ (R02670, EC 1.11.1.6). Catalysed by catalase: cat (MalAC0309_2243).
Nicotinate D-ribonucleotide <=> Nicotinate. Nicotinate D-ribonucleotide + Diphosphate + ADP + Orthophosphate <=> Nicotinate + 5-Phospho-alpha-D-ribose 1-diphosphate + ATP + H2O + H+ (R01724, EC 6.3.4.21). Catalysed by nicotinate phosphoribosyltransferase: pncB (MalAC0309_0976).
Nicotinate <=> Nicotinamide. Nicotinamide + H2O <=> Nicotinate + Ammonia (R01268, EC 3.5.1.19). Catalysed by nicotinamidase/pyrazinamidase: MalAC0309_2372.
Nicotinate D-ribonucleotide <=> Deamino-NAD+. Deamino-NAD+ + H2O <=> AMP + Nicotinate D-ribonucleotide (R03004, EC 3.6.1.22). Catalysed by NAD+ diphosphatase: MalAC0309_0997.
Nicotinate D-ribonucleotide <=> Nicotinate D-ribonucleoside. Nicotinate D-ribonucleotide + H2O <=> Nicotinate D-ribonucleoside + Orthophosphate (R03346, EC 3.1.3.5). Catalysed by 5'-nucleotidase: MalAC0309_0015; 5'-nucleotidase: MalAC0309_0075.
Nicotinate D-ribonucleoside <=> Nicotinate. Nicotinate D-ribonucleoside + Orthophosphate <=> Nicotinate + alpha-D-Ribose 1-phosphate + H+ (R02295, EC 2.4.2.1). Catalysed by purine-nucleoside phosphorylase: punA.
NAD+ <=> NADP+. ATP + NAD+ <=> ADP + NADP+ (R00104, EC 2.7.1.23). Catalysed by NAD+ kinase: ppnK (MalAC0309_1160).
NAD+ <=> NADP+. NADPH + NAD+ + H+ <=> NADP+ + NADH + H+ (R13176, EC 7.1.1.1). Catalysed by proton-translocating NAD(P)+ transhydrogenase subunit alpha: MalAC0309_2382, MalAC0309_2383; proton-translocating NAD(P)+ transhydrogenase subunit beta: MalAC0309_2381.
dGDP <=> dGTP. dGTP + Pyruvate <=> dGDP + Phosphoenolpyruvate (R01858, EC 2.7.1.40). Catalysed by pyruvate kinase: MalAC0309_1437.
dGDP <=> dGMP. ATP + dGMP <=> ADP + dGDP (R02090, EC 2.7.4.8). Catalysed by guanylate kinase: gmk.
dCDP <=> dCMP. ATP + dCMP <=> ADP + dCDP (R01665, EC 2.7.4.25). Catalysed by CMP/dCMP kinase: cmk.
Links Enzyme N6-(lipoyl)lysine + 4-Methyl-2-oxopentanoate and [Dihydrolipoyllysine-residue (2-methylpropanoyl)transferase] S-(3-methylbutanoyl)dihydrolipoyllysine. 4-Methyl-2-oxopentanoate + Enzyme N6-(lipoyl)lysine <=> [Dihydrolipoyllysine-residue (2-methylpropanoyl)transferase] S-(3-methylbutanoyl)dihydrolipoyllysine + CO2 (R01702, EC 1.2.4.4). Catalysed by 2-oxoisovalerate dehydrogenase E1 component subunit alpha: pdhA, pdhA3; 2-oxoisovalerate dehydrogenase E1 component subunit beta: MalAC0309_0158, MalAC0309_1902; 2-oxoisovalerate dehydrogenase E1 component: MalAC0309_2385.
L-Alanine <=> Pyruvate. L-Alanine + NAD+ + H2O <=> Pyruvate + Ammonia + NADH + H+ (R00396, EC 1.4.1.1). Catalysed by alanine dehydrogenase: ald (MalAC0309_1824).
L-Alanine <=> D-Alanine (R00401, EC 5.1.1.1). Catalysed by alanine racemase: alrA1 (MalAC0309_0529), MalAC0309_1329.
2,3-Dihydroxytoluene <=> 2-Hydroxy-6-keto-2,4-heptadienoate. 2,3-Dihydroxytoluene + Oxygen <=> 2-Hydroxy-6-keto-2,4-heptadienoate (R04089, EC 1.13.11.2). Catalysed by catechol 2,3-dioxygenase: MalAC0309_0033.
4-Guanidinobutanamide <=> 4-Guanidinobutanoate. 4-Guanidinobutanamide + H2O <=> 4-Guanidinobutanoate + Ammonia (R03180, EC 3.5.1.4). Catalysed by amidase: MalAC0309_0682, MalAC0309_1880, MalAC0309_2052.
Indole <=> L-Tryptophan. L-Serine + Indole <=> L-Tryptophan + H2O (R00674, EC 4.2.1.20). Catalysed by tryptophan synthase alpha chain: trpA; tryptophan synthase beta chain: MalAC0309_1432.
Pyridoxal phosphate <=> Pyridoxamine phosphate. Pyridoxamine phosphate + H2O + Oxygen <=> Pyridoxal phosphate + Ammonia + Hydrogen peroxide (R00277, EC 1.4.3.5). Catalysed by pyridoxamine 5'-phosphate oxidase: pdxH, MalAC0309_2078.
Pyridoxamine phosphate <=> Pyridoxamine. ATP + Pyridoxamine <=> ADP + Pyridoxamine phosphate (R02493, EC 2.7.1.35). Catalysed by pyridoxine kinase: MalAC0309_1367.
D-Gluconic acid <=> 6-Phospho-D-gluconate. ATP + D-Gluconic acid <=> ADP + 6-Phospho-D-gluconate (R01737, EC 2.7.1.12). Catalysed by gluconokinase: MalAC0309_0831.
2-Dehydro-3-deoxy-D-gluconate <=> (4S)-4,6-Dihydroxy-2,5-dioxohexanoate. 2-Dehydro-3-deoxy-D-gluconate + NAD+ <=> (4S)-4,6-Dihydroxy-2,5-dioxohexanoate + NADH + H+ (R01542, EC 1.1.1.127). Catalysed by 2-dehydro-3-deoxy-D-gluconate 5-dehydrogenase: kduD1 (MalAC0309_2469).
O-Phospho-L-serine <=> L-Cysteine. O-Phospho-L-serine + Hydrogen sulfide <=> L-Cysteine + Orthophosphate (R07274, EC 2.5.1.47). Catalysed by cysteine synthase: MalAC0309_0014.
Thymine <=> Thymidine. Thymidine + Orthophosphate <=> Thymine + 2-Deoxy-D-ribose 1-phosphate (R01570, EC 2.4.2.4). Catalysed by thymidine phosphorylase: deoA (MalAC0309_2337).
Thymidine <=> dTMP. ATP + Thymidine <=> ADP + dTMP (R01567, EC 2.7.1.21). Catalysed by thymidine kinase: MalAC0309_0596.
dTTP <=> dTMP. dTTP + H2O <=> dTMP + Diphosphate (R11323, EC 3.6.1.-). Catalysed by nucleoside triphosphate pyrophosphatase: MalAC0309_2325.
Thymidine <=> dTMP. dTMP + H2O <=> Thymidine + Orthophosphate (R01569, EC 3.1.3.5). Catalysed by 5'-nucleotidase: MalAC0309_0015; 5'-nucleotidase: MalAC0309_0075.
3-Oxopimeloyl-CoA <=> Glutaryl-CoA. 3-Oxopimeloyl-CoA + CoA <=> Glutaryl-CoA + Acetyl-CoA (R05586, EC 2.3.1.16). Catalysed by acetyl-CoA acyltransferase: fadA.
Biotin <=> Biotinyl-5'-AMP. ATP + Biotin <=> Diphosphate + Biotinyl-5'-AMP (R01074, EC 6.3.4.15). Catalysed by BirA family transcriptional regulator, biotin operon repressor / biotin---[acetyl-CoA-carboxylase] ligase: birA (MalAC0309_2315).
Biotinyl-5'-AMP <=> Holo-[carboxylase]. Biotinyl-5'-AMP + Apo-[carboxylase] <=> AMP + Holo-[carboxylase] (R05145, EC 6.3.4.15). Catalysed by BirA family transcriptional regulator, biotin operon repressor / biotin---[acetyl-CoA-carboxylase] ligase: birA.
HCO3- <=> CO2. HCO3- + H+ <=> CO2 + H2O (R10092, EC 4.2.1.1). Catalysed by carbonic anhydrase: MalAC0309_0865.
ADP-glucose <=> alpha-Maltose 1-phosphate. ADP-glucose + D-Glucose 1-phosphate <=> ADP + alpha-Maltose 1-phosphate (R11530, EC 2.4.1.342). Catalysed by alpha-maltose-1-phosphate synthase: MalAC0309_1496.
alpha-Maltose 1-phosphate <=> Amylose. alpha-Maltose 1-phosphate + Amylose(n) <=> Orthophosphate + Amylose(n+2) (R09994, EC 2.4.99.16). Catalysed by starch synthase (maltosyl-transferring): MalAC0309_2017.
Starch <=> Dextrin. Starch <=> Dextrin + Maltose (R02112, EC 3.2.1.1). Catalysed by alpha-amylase: MalAC0309_0574; maltose alpha-D-glucosyltransferase / alpha-amylase: palI (MalAC0309_1500).
Maltodextrin <=> Maltose. Maltodextrin + H2O <=> Maltose (R11262, EC 3.2.1.1). Catalysed by alpha-amylase: MalAC0309_0574; maltose alpha-D-glucosyltransferase / alpha-amylase: palI.
Maltose <=> D-Glucose. Maltose + H2O <=> 2 D-Glucose (R00028, EC 3.2.1.20). Catalysed by alpha-glucosidase: MalAC0309_2575, MalAC0309_2579.
Maltose <=> alpha,alpha-Trehalose (R01557, EC 5.4.99.16). Catalysed by maltose alpha-D-glucosyltransferase / alpha-amylase: palI.
Maltose <=> alpha-Maltose 1-phosphate. ATP + Maltose <=> ADP + alpha-Maltose 1-phosphate (R09945, EC 2.7.1.175). Catalysed by maltokinase: MalAC0309_1785.
Naringenin <=> Naringenin 7-O-beta-D-glucoside. Naringenin 7-O-beta-D-glucoside + H2O <=> Naringenin + beta-D-Glucose (R13081, EC 3.2.1.21). Catalysed by beta-glucosidase: bglC, bglJ.
(S)-4-Hydroxymandelonitrile <=> Dhurrin. Dhurrin + H2O <=> (S)-4-Hydroxymandelonitrile + beta-D-Glucose (R10035, EC 3.2.1.21). Catalysed by beta-glucosidase: bglC, bglJ.
Reduced FMN <=> FMN. Reduced FMN + NADP+ <=> FMN + NADPH + H+ (R05706, EC 1.5.1.38). Catalysed by FMN reductase: msuE.

This pathway is Metabolic pathways - Microcella alkaliphila.
KEGG pathway malk01100
